Biotin metabolism in Synechococcus sp. RCC307
Subsystem of KBase model GCF_000063525.1, a genome-scale metabolic model of Synechococcus sp. RCC307. It holds 3 reactions and 3 genes.
The model file names no subsystems; reactions are grouped by the subsystem or pathway that their identifiers have in BiGG, VMH, KEGG or MetaCyc, so a group may be only a fragment of its pathway.

1. 6-Carboxyhexanoyl-CoA:L-alanine C-carboxyhexanoyltransferase (decarboxylating), EC 2.3.1.47
   L-Alanine + H+ + Pimeloyl-CoA -> CoA + CO2 + 8-Amino-7-oxononanoate  (cytosol)
   Genes: SYNRCC307_RS09140

2. S-Adenosyl-L-methionine:8-amino-7-oxononanoate aminotransferase, EC 2.6.1.62
   S-Adenosyl-L-methionine + 8-Amino-7-oxononanoate <-> 7-8-Diaminononanoate + S-Adenosyl-4-methylthio-2-oxobutanoate  (cytosol)
   Genes: SYNRCC307_RS09220

3. 7,8-Diaminononanoate:carbon-dioxide cyclo-ligase, EC 6.3.3.3
   ATP + CO2 + 7-8-Diaminononanoate -> ADP + Phosphate + 3 H+ + Dethiobiotin  (cytosol)
   Genes: SYNRCC307_RS09155